A KEGG organism pathway
Organism: Yoonia algicola (Prokaryotes > Bacteria > Alphaproteobacteria > Yoonia)
Projected from a reference pathway through KEGG orthologs, so not all of it need apply to this organism.
Only part of this genome's gene assignments is listed here.

Reaction sequence 1 (genes listed for only part of it):
(1) Acetyl-[acyl-carrier protein] + Malonyl-[acyl-carrier protein] => Acetoacetyl-[acp]. Acetyl-[acyl-carrier protein] + Malonyl-[acyl-carrier protein] <=> Acetoacetyl-[acp] + CO2 + Acyl-carrier protein (R04355, EC 2.3.1.179, 2.3.1.41). Catalysed by 3-oxoacyl-[acyl-carrier-protein] synthase I: fabB (AABB28_10110); 3-oxoacyl-[acyl-carrier-protein] synthase II: fabF (AABB28_06575).
(2) Acetoacetyl-[acp] => (3R)-3-Hydroxybutanoyl-[acyl-carrier protein]. Reaction R04533.
(3) (3R)-3-Hydroxybutanoyl-[acyl-carrier protein] => But-2-enoyl-[acyl-carrier protein]. (3R)-3-Hydroxybutanoyl-[acyl-carrier protein] <=> But-2-enoyl-[acyl-carrier protein] + H2O (R04428, EC 4.2.1.59). Catalysed by 3-hydroxyacyl-[acyl-carrier protein] dehydratase / trans-2-decenoyl-[acyl-carrier protein] isomerase: fabA (AABB28_10105); 3-hydroxyacyl-[acyl-carrier-protein] dehydratase: fabZ (AABB28_05605).
(4) But-2-enoyl-[acyl-carrier protein] => Butyryl-[acp]. Butyryl-[acp] + NAD+ <=> But-2-enoyl-[acyl-carrier protein] + NADH + H+ (R04429, EC 1.3.1.9). Catalysed by enoyl-[acyl-carrier protein] reductase I: AABB28_10115. Alternatively: Butyryl-[acp] + NADP+ <=> But-2-enoyl-[acyl-carrier protein] + NADPH + H+ (R04430, EC 1.3.1.10). Catalysed by enoyl-[acyl-carrier protein] reductase I: AABB28_10115.
(5) Butyryl-[acp] + Malonyl-[acyl-carrier protein] => 3-Oxohexanoyl-[acp]. Butyryl-[acp] + Malonyl-[acyl-carrier protein] <=> 3-Oxohexanoyl-[acp] + CO2 + Acyl-carrier protein (R04952, EC 2.3.1.179, 2.3.1.41). Catalysed by 3-oxoacyl-[acyl-carrier-protein] synthase I: fabB; 3-oxoacyl-[acyl-carrier-protein] synthase II: fabF.
(6) 3-Oxohexanoyl-[acp] => (3R)-3-Hydroxyhexanoyl-[acyl-carrier protein]. Reaction R04953.
(7) (3R)-3-Hydroxyhexanoyl-[acyl-carrier protein] => trans-Hex-2-enoyl-[acp]. (3R)-3-Hydroxyhexanoyl-[acyl-carrier protein] <=> trans-Hex-2-enoyl-[acp] + H2O (R04954, EC 4.2.1.59). Catalysed by 3-hydroxyacyl-[acyl-carrier protein] dehydratase / trans-2-decenoyl-[acyl-carrier protein] isomerase: fabA; 3-hydroxyacyl-[acyl-carrier-protein] dehydratase: fabZ.
(8) trans-Hex-2-enoyl-[acp] => Hexanoyl-[acp]. Hexanoyl-[acp] + NAD+ <=> trans-Hex-2-enoyl-[acp] + NADH + H+ (R04955, EC 1.3.1.9). Catalysed by enoyl-[acyl-carrier protein] reductase I: AABB28_10115. Alternatively: Hexanoyl-[acp] + NADP+ <=> trans-Hex-2-enoyl-[acp] + NADPH + H+ (R04956, EC 1.3.1.10). Catalysed by enoyl-[acyl-carrier protein] reductase I: AABB28_10115.
(9) Hexanoyl-[acp] + Malonyl-[acyl-carrier protein] => 3-Oxooctanoyl-[acp]. Hexanoyl-[acp] + Malonyl-[acyl-carrier protein] <=> 3-Oxooctanoyl-[acp] + CO2 + Acyl-carrier protein (R04957, EC 2.3.1.179, 2.3.1.41). Catalysed by 3-oxoacyl-[acyl-carrier-protein] synthase I: fabB; 3-oxoacyl-[acyl-carrier-protein] synthase II: fabF.
(10) 3-Oxooctanoyl-[acp] => (3R)-3-Hydroxyoctanoyl-[acyl-carrier protein]. Reaction R04536.
(11) (3R)-3-Hydroxyoctanoyl-[acyl-carrier protein] => trans-Oct-2-enoyl-[acp]. (3R)-3-Hydroxyoctanoyl-[acyl-carrier protein] <=> trans-Oct-2-enoyl-[acp] + H2O (R04537, EC 4.2.1.59). Catalysed by 3-hydroxyacyl-[acyl-carrier protein] dehydratase / trans-2-decenoyl-[acyl-carrier protein] isomerase: fabA; 3-hydroxyacyl-[acyl-carrier-protein] dehydratase: fabZ.
(12) trans-Oct-2-enoyl-[acp] => Octanoyl-[acp]. Octanoyl-[acp] + NAD+ <=> trans-Oct-2-enoyl-[acp] + NADH + H+ (R04958, EC 1.3.1.9). Catalysed by enoyl-[acyl-carrier protein] reductase I: AABB28_10115. Alternatively: Octanoyl-[acp] + NADP+ <=> trans-Oct-2-enoyl-[acp] + NADPH + H+ (R04959, EC 1.3.1.10). Catalysed by enoyl-[acyl-carrier protein] reductase I: AABB28_10115.
(13) Octanoyl-[acp] + Malonyl-[acyl-carrier protein] => 3-Oxodecanoyl-[acp]. Octanoyl-[acp] + Malonyl-[acyl-carrier protein] <=> 3-Oxodecanoyl-[acp] + CO2 + Acyl-carrier protein (R04960, EC 2.3.1.179, 2.3.1.41). Catalysed by 3-oxoacyl-[acyl-carrier-protein] synthase I: fabB; 3-oxoacyl-[acyl-carrier-protein] synthase II: fabF.
(14) 3-Oxodecanoyl-[acp] => (3R)-3-Hydroxydecanoyl-[acyl-carrier protein]. Reaction R04534.
(15) (3R)-3-Hydroxydecanoyl-[acyl-carrier protein] => trans-Dec-2-enoyl-[acp]. (3R)-3-Hydroxydecanoyl-[acyl-carrier protein] <=> trans-Dec-2-enoyl-[acp] + H2O (R04535, EC 4.2.1.59). Catalysed by 3-hydroxyacyl-[acyl-carrier protein] dehydratase / trans-2-decenoyl-[acyl-carrier protein] isomerase: fabA; 3-hydroxyacyl-[acyl-carrier-protein] dehydratase: fabZ.
(16) trans-Dec-2-enoyl-[acp] => Decanoyl-[acp]. Decanoyl-[acp] + NAD+ <=> trans-Dec-2-enoyl-[acp] + NADH + H+ (R04961, EC 1.3.1.9). Catalysed by enoyl-[acyl-carrier protein] reductase I: AABB28_10115. Alternatively: Decanoyl-[acp] + NADP+ <=> trans-Dec-2-enoyl-[acp] + NADPH + H+ (R04962, EC 1.3.1.10). Catalysed by enoyl-[acyl-carrier protein] reductase I: AABB28_10115.
(17) Decanoyl-[acp] + Malonyl-[acyl-carrier protein] => 3-Oxododecanoyl-[acp]. Decanoyl-[acp] + Malonyl-[acyl-carrier protein] <=> 3-Oxododecanoyl-[acp] + CO2 + Acyl-carrier protein (R04963, EC 2.3.1.179, 2.3.1.41). Catalysed by 3-oxoacyl-[acyl-carrier-protein] synthase I: fabB; 3-oxoacyl-[acyl-carrier-protein] synthase II: fabF.
(18) 3-Oxododecanoyl-[acp] => (3R)-3-Hydroxydodecanoyl-[acyl-carrier protein]. Reaction R04964.
(19) (3R)-3-Hydroxydodecanoyl-[acyl-carrier protein] => trans-Dodec-2-enoyl-[acp]. (3R)-3-Hydroxydodecanoyl-[acyl-carrier protein] <=> trans-Dodec-2-enoyl-[acp] + H2O (R04965, EC 4.2.1.59). Catalysed by 3-hydroxyacyl-[acyl-carrier protein] dehydratase / trans-2-decenoyl-[acyl-carrier protein] isomerase: fabA; 3-hydroxyacyl-[acyl-carrier-protein] dehydratase: fabZ.
(20) trans-Dodec-2-enoyl-[acp] => Dodecanoyl-[acyl-carrier protein]. Dodecanoyl-[acyl-carrier protein] + NAD+ <=> trans-Dodec-2-enoyl-[acp] + NADH + H+ (R04724, EC 1.3.1.9). Catalysed by enoyl-[acyl-carrier protein] reductase I: AABB28_10115. Alternatively: Dodecanoyl-[acyl-carrier protein] + NADP+ <=> trans-Dodec-2-enoyl-[acp] + NADPH + H+ (R04725, EC 1.3.1.10). Catalysed by enoyl-[acyl-carrier protein] reductase I: AABB28_10115.
(21) Dodecanoyl-[acyl-carrier protein] + Malonyl-[acyl-carrier protein] => 3-Oxotetradecanoyl-[acp]. Dodecanoyl-[acyl-carrier protein] + Malonyl-[acyl-carrier protein] <=> 3-Oxotetradecanoyl-[acp] + CO2 + Acyl-carrier protein (R04726, EC 2.3.1.179, 2.3.1.41). Catalysed by 3-oxoacyl-[acyl-carrier-protein] synthase I: fabB; 3-oxoacyl-[acyl-carrier-protein] synthase II: fabF.
(22) 3-Oxotetradecanoyl-[acp] => (3R)-3-Hydroxytetradecanoyl-[acyl-carrier protein]. Reaction R04566.
(23) (3R)-3-Hydroxytetradecanoyl-[acyl-carrier protein] => trans-Tetradec-2-enoyl-[acp]. (3R)-3-Hydroxytetradecanoyl-[acyl-carrier protein] <=> trans-Tetradec-2-enoyl-[acp] + H2O (R04568, EC 4.2.1.59). Catalysed by 3-hydroxyacyl-[acyl-carrier protein] dehydratase / trans-2-decenoyl-[acyl-carrier protein] isomerase: fabA; 3-hydroxyacyl-[acyl-carrier-protein] dehydratase: fabZ.
(24) trans-Tetradec-2-enoyl-[acp] => Tetradecanoyl-[acp]. Tetradecanoyl-[acp] + NAD+ <=> trans-Tetradec-2-enoyl-[acp] + NADH + H+ (R04966, EC 1.3.1.9). Catalysed by enoyl-[acyl-carrier protein] reductase I: AABB28_10115. Alternatively: Tetradecanoyl-[acp] + NADP+ <=> trans-Tetradec-2-enoyl-[acp] + NADPH + H+ (R04967, EC 1.3.1.10). Catalysed by enoyl-[acyl-carrier protein] reductase I: AABB28_10115.
(25) Tetradecanoyl-[acp] + Malonyl-[acyl-carrier protein] => 3-Oxohexadecanoyl-[acp]. Tetradecanoyl-[acp] + Malonyl-[acyl-carrier protein] <=> 3-Oxohexadecanoyl-[acp] + CO2 + Acyl-carrier protein (R04968, EC 2.3.1.179, 2.3.1.41). Catalysed by 3-oxoacyl-[acyl-carrier-protein] synthase I: fabB; 3-oxoacyl-[acyl-carrier-protein] synthase II: fabF.
(26) 3-Oxohexadecanoyl-[acp] => (3R)-3-Hydroxypalmitoyl-[acyl-carrier protein]. Reaction R04543.
(27) (3R)-3-Hydroxypalmitoyl-[acyl-carrier protein] => trans-Hexadec-2-enoyl-[acp]. (3R)-3-Hydroxypalmitoyl-[acyl-carrier protein] <=> trans-Hexadec-2-enoyl-[acp] + H2O (R04544, EC 4.2.1.59). Catalysed by 3-hydroxyacyl-[acyl-carrier protein] dehydratase / trans-2-decenoyl-[acyl-carrier protein] isomerase: fabA; 3-hydroxyacyl-[acyl-carrier-protein] dehydratase: fabZ.
(28) trans-Hexadec-2-enoyl-[acp] => Hexadecanoyl-[acp]. Hexadecanoyl-[acp] + NAD+ <=> trans-Hexadec-2-enoyl-[acp] + NADH + H+ (R04969, EC 1.3.1.9). Catalysed by enoyl-[acyl-carrier protein] reductase I: AABB28_10115. Alternatively: Hexadecanoyl-[acp] + NADP+ <=> trans-Hexadec-2-enoyl-[acp] + NADPH + H+ (R04970, EC 1.3.1.10). Catalysed by enoyl-[acyl-carrier protein] reductase I: AABB28_10115.

Reaction sequence 2 (genes listed for only part of it):
(1) Acetyl-CoA => Malonyl-CoA. ATP + Acetyl-CoA + HCO3- <=> ADP + Orthophosphate + Malonyl-CoA (R00742, EC 6.4.1.2). Catalysed by acetyl-CoA carboxylase, biotin carboxylase subunit: accC (AABB28_08895); acetyl-CoA carboxylase carboxyl transferase subunit beta: accD (AABB28_12355); acetyl-CoA carboxylase biotin carboxyl carrier protein: accB (AABB28_08890).
(2) Malonyl-CoA => Malonyl-[acyl-carrier protein]. Malonyl-CoA + Acyl-carrier protein <=> CoA + Malonyl-[acyl-carrier protein] (R01626, EC 2.3.1.39). Catalysed by [acyl-carrier-protein] S-malonyltransferase: fabD (AABB28_06590).
(3) From the substrate of step 1: Acetyl-CoA => Acetyl-[acyl-carrier protein]. Reaction R01624.
(4) Acetyl-[acyl-carrier protein] + Malonyl-[acyl-carrier protein] => Acetoacetyl-[acp]. Reaction R04355 (fabB, fabF), as in step 1 of reaction sequence 1.
  Alternative to steps 3-4: Acetyl-CoA + Malonyl-[acyl-carrier protein] => Acetoacetyl-[acp]. Acetyl-CoA + Malonyl-[acyl-carrier protein] <=> Acetoacetyl-[acp] + CoA + CO2 (R10707, EC 2.3.1.180). Catalysed by 3-oxoacyl-[acyl-carrier-protein] synthase III: AABB28_06145.

Further reactions:
  Hexadecanoic acid => Palmitoyl-CoA. ATP + Hexadecanoic acid + CoA <=> AMP + Palmitoyl-CoA + Diphosphate (R01280, EC 6.2.1.3). Catalysed by long-chain-fatty-acid---CoA ligase: AABB28_14700.
  Hexadecanoyl-[acp] => 3-Oxostearoyl-[acp]. Hexadecanoyl-[acp] + Malonyl-[acyl-carrier protein] <=> 3-Oxostearoyl-[acp] + Acyl-carrier protein + CO2 (R07762, EC 2.3.1.179, 2.3.1.41). Catalysed by 3-oxoacyl-[acyl-carrier-protein] synthase I: fabB; 3-oxoacyl-[acyl-carrier-protein] synthase II: fabF.
  (3R)-3-Hydroxyoctadecanoyl-[acyl-carrier protein] => (2E)-Octadecenoyl-[acp]. (3R)-3-Hydroxyoctadecanoyl-[acyl-carrier protein] <=> (2E)-Octadecenoyl-[acp] + H2O (R07764, EC 2.3.1.-, 4.2.1.-). Catalysed by 3-hydroxyacyl-[acyl-carrier-protein] dehydratase: fabZ.
  (2E)-Octadecenoyl-[acp] => Octadecanoyl-[acyl-carrier protein]. (2E)-Octadecenoyl-[acp] + NADH + H+ <=> Octadecanoyl-[acyl-carrier protein] + NAD+ (R07765, EC 1.3.1.9). Catalysed by enoyl-[acyl-carrier protein] reductase I: AABB28_10115.

Name of this pathway: Fatty acid metabolism - Yoonia algicola
KEGG pathway yag01212
Class: Pathway map

Modules complete in this genome:
  beta-Oxidation, acyl-CoA synthesis (M00086)
  Fatty acid biosynthesis, elongation (M00083)
